Nucleotide metabolism - Staphylococcus sp. NRL 16/872
KEGG pathway staz01232
Organism: Staphylococcus sp. NRL 16/872 (Prokaryotes > Bacteria > Bacilli > Staphylococcus)
Derived from the reference map by orthology, which does not show that the pathway is active here.
Only part of this genome's gene assignments is listed here.
Class: Pathway map

[Adenine ribonucleotide biosynthesis, IMP => ADP,ATP (module M00049, complete in this genome)]
Step 1: IMP => N6-(1,2-Dicarboxyethyl)-AMP. Reaction R01135.
Step 2: N6-(1,2-Dicarboxyethyl)-AMP => AMP. N6-(1,2-Dicarboxyethyl)-AMP <=> Fumarate + AMP (R01083, EC 4.3.2.2). Catalysed by adenylosuccinate lyase: purB (MT340_004585).
Step 3: AMP <=> ADP. Reaction R00127 or R00333.
Step 4: ADP <=> ATP. ATP + NDP <=> ADP + Nucleoside triphosphate (R00331, EC 2.7.4.6). Catalysed by nucleoside-diphosphate kinase: ndk (MT340_007035).

[Deoxyribonucleotide biosynthesis, ADP/GDP/CDP/UDP => dATP/dGTP/dCTP/dUTP (module M00053, partly present)]
Step 1: ADP => dADP. dADP + Thioredoxin disulfide + H2O <=> Thioredoxin + ADP (R02017, EC 1.17.4.1). Catalysed by ribonucleoside-diphosphate reductase alpha chain: nrdE (MT340_010305).
Step 2: dADP <=> dATP. ATP + dADP <=> ADP + dATP (R01137, EC 2.7.4.6). Catalysed by nucleoside-diphosphate kinase: ndk.
Step 3: New starting compound: GDP => dGDP. dGDP + Thioredoxin disulfide + H2O <=> GDP + Thioredoxin (R02019, EC 1.17.4.1). Catalysed by ribonucleoside-diphosphate reductase alpha chain: nrdE.
Step 4: dGDP <=> dGTP. ATP + dGDP <=> ADP + dGTP (R01857, EC 2.7.4.6). Catalysed by nucleoside-diphosphate kinase: ndk.
Step 5: New starting compound: CDP => dCDP. dCDP + Thioredoxin disulfide + H2O <=> Thioredoxin + CDP (R02024, EC 1.17.4.1). Catalysed by ribonucleoside-diphosphate reductase alpha chain: nrdE.
Step 6: dCDP <=> dCTP. ATP + dCDP <=> ADP + dCTP (R02326, EC 2.7.4.6). Catalysed by nucleoside-diphosphate kinase: ndk.
Step 7: New starting compound: UDP <=> dUDP. dUDP + Thioredoxin disulfide + H2O <=> Thioredoxin + UDP (R02018, EC 1.17.4.1). Catalysed by ribonucleoside-diphosphate reductase alpha chain: nrdE.
Step 8: dUDP <=> dUTP. ATP + dUDP <=> ADP + dUTP (R02331, EC 2.7.4.6). Catalysed by nucleoside-diphosphate kinase: ndk.

[Guanine ribonucleotide biosynthesis, IMP => GDP,GTP (module M00050, partly present)]
Step 1: IMP => Xanthosine 5'-phosphate. Reaction R01130.
Step 2: Xanthosine 5'-phosphate => GMP. ATP + Xanthosine 5'-phosphate + Ammonia <=> AMP + Diphosphate + GMP (R01230, EC 6.3.5.2). Catalysed by GMP synthase (glutamine-hydrolysing): guaA (MT340_011930). Alternatively: ATP + Xanthosine 5'-phosphate + L-Glutamine + H2O <=> AMP + Diphosphate + GMP + L-Glutamate (R01231, EC 6.3.5.2). Catalysed by GMP synthase (glutamine-hydrolysing): guaA.
Step 3: GMP <=> GDP. Reaction R00332.
Step 4: GDP <=> GTP. ATP + GDP <=> ADP + GTP (R00330, EC 2.7.4.6). Catalysed by nucleoside-diphosphate kinase: ndk.

[Pyrimidine ribonucleotide biosynthesis, UMP => UDP/UTP,CDP/CTP (module M00052, partly present)]
Step 1: UMP <=> UDP. ATP + UMP <=> ADP + UDP (R00158, EC 2.7.4.22). Catalysed by uridylate kinase: pyrH (MT340_007970).
Step 2: UDP <=> UTP. ATP + UDP <=> ADP + UTP (R00156, EC 2.7.4.6). Catalysed by nucleoside-diphosphate kinase: ndk.
Step 3: UTP => CTP. Reaction R00571 or R00573.
Step 4: CTP <=> CDP. ATP + CDP <=> ADP + CTP (R00570, EC 2.7.4.6). Catalysed by nucleoside-diphosphate kinase: ndk.

[Further reactions]
- dTMP => dTDP. ATP + dTMP <=> ADP + dTDP (R02094, EC 2.7.4.9). Catalysed by dTMP kinase: tmk (MT340_011705).
- dTDP <=> dTTP. ATP + dTDP <=> ADP + dTTP (R02093, EC 2.7.4.6). Catalysed by nucleoside-diphosphate kinase: ndk.
- Inosine <=> Hypoxanthine. Inosine + Orthophosphate <=> Hypoxanthine + alpha-D-Ribose 1-phosphate (R01863, EC 2.4.2.1). Catalysed by purine-nucleoside phosphorylase: deoD (MT340_003910).
- Guanosine <=> Guanine. Guanosine + Orthophosphate <=> Guanine + alpha-D-Ribose 1-phosphate (R02147, EC 2.4.2.1). Catalysed by purine-nucleoside phosphorylase: deoD.
- Hypoxanthine => IMP. IMP + Diphosphate <=> Hypoxanthine + 5-Phospho-alpha-D-ribose 1-diphosphate (R01132, EC 2.4.2.8). Catalysed by hypoxanthine phosphoribosyltransferase: hpt (MT340_011565).
- GMP => IMP. IMP + Ammonia + NADP+ <=> GMP + NADPH + H+ (R01134, EC 1.7.1.7). Catalysed by GMP reductase: guaC (MT340_007595).
- Deoxyguanosine <=> Guanine. Deoxyguanosine + Orthophosphate <=> Guanine + 2-Deoxy-D-ribose 1-phosphate (R01969, EC 2.4.2.1). Catalysed by purine-nucleoside phosphorylase: deoD.
- Guanine => GMP. GMP + Diphosphate <=> Guanine + 5-Phospho-alpha-D-ribose 1-diphosphate (R01229, EC 2.4.2.22, 2.4.2.8). Catalysed by hypoxanthine phosphoribosyltransferase: hpt; xanthine phosphoribosyltransferase: xpt (MT340_011945).
- Uracil => UMP. UMP + Diphosphate <=> Uracil + 5-Phospho-alpha-D-ribose 1-diphosphate (R00966, EC 2.4.2.9). Catalysed by uracil phosphoribosyltransferase: upp (MT340_004040); pyrimidine operon attenuation protein / uracil phosphoribosyltransferase: pyrR (MT340_008270).
- Uridine => UMP. ATP + Uridine <=> ADP + UMP (R00964, EC 2.7.1.48). Catalysed by uridine kinase: udk (MT340_006380).
- Uridine => UMP. GTP + Uridine <=> GDP + UMP (R00968, EC 2.7.1.48). Catalysed by uridine kinase: udk.
- Cytidine => CMP. ATP + Cytidine <=> ADP + CMP (R00513, EC 2.7.1.48). Catalysed by uridine kinase: udk.
- CMP <=> CDP. ATP + CMP <=> ADP + CDP (R00512, EC 2.7.4.25). Catalysed by CMP/dCMP kinase: cmk (MT340_006995).
- Cytidine => CMP. GTP + Cytidine <=> GDP + CMP (R00517, EC 2.7.1.48). Catalysed by uridine kinase: udk.
- Cytidine => Uridine. Cytidine + H2O <=> Uridine + Ammonia (R01878, EC 3.5.4.5). Catalysed by cytidine deaminase: cdd (MT340_006570).
- dUMP => dUDP. ATP + dUMP <=> ADP + dUDP (R02098, EC 2.7.4.9). Catalysed by dTMP kinase: tmk.
- dCMP <=> dCDP. ATP + dCMP <=> ADP + dCDP (R01665, EC 2.7.4.25). Catalysed by CMP/dCMP kinase: cmk.
- Deoxycytidine => Deoxyuridine. Deoxycytidine + H2O <=> Deoxyuridine + Ammonia (R02485, EC 3.5.4.5). Catalysed by cytidine deaminase: cdd.
- Adenosine <=> Adenine. Adenosine + Orthophosphate <=> Adenine + alpha-D-Ribose 1-phosphate (R01561, EC 2.4.2.1). Catalysed by purine-nucleoside phosphorylase: deoD.
- Xanthine => Xanthosine 5'-phosphate. Xanthosine 5'-phosphate + Diphosphate <=> Xanthine + 5-Phospho-alpha-D-ribose 1-diphosphate (R02142, EC 2.4.2.22, 2.4.2.8). Catalysed by hypoxanthine phosphoribosyltransferase: hpt; xanthine phosphoribosyltransferase: xpt.
- Xanthosine <=> Xanthine. Xanthosine + Orthophosphate <=> Xanthine + alpha-D-Ribose 1-phosphate (R02297, EC 2.4.2.1). Catalysed by purine-nucleoside phosphorylase: deoD.
- dIDP <=> dITP. ATP + dIDP <=> ADP + dITP (R03530, EC 2.7.4.6). Catalysed by nucleoside-diphosphate kinase: ndk.
- Deoxyinosine <=> Hypoxanthine. Deoxyinosine + Orthophosphate <=> Hypoxanthine + 2-Deoxy-D-ribose 1-phosphate (R02748, EC 2.4.2.1). Catalysed by purine-nucleoside phosphorylase: deoD.
- IDP <=> ITP. ATP + IDP <=> ADP + ITP (R00722, EC 2.7.4.6). Catalysed by nucleoside-diphosphate kinase: ndk.
- Deoxyadenosine <=> Adenine. Deoxyadenosine + Orthophosphate <=> Adenine + 2-Deoxy-D-ribose 1-phosphate (R02557, EC 2.4.2.1). Catalysed by purine-nucleoside phosphorylase: deoD.

[Modules complete in this genome]
- Adenine ribonucleotide biosynthesis, IMP => ADP,ATP (M00049)
